One subsystem of 585531.7 (emmamglass/ProbioticsAndWomensHealth), a genome-scale metabolic model of Aeromicrobium marinum DSM 15272: 14 reactions and 26 genes.
The model file names no subsystems; reactions are grouped by the subsystem or pathway that their identifiers have in BiGG, VMH, KEGG or MetaCyc, so a group may be only a fragment of its pathway.
The model names genes by KEGG entries, such as sti:Sthe_2849. These are probably homologs, not this organism's own genes.

reaction | equation | compartment | EC | gene rule | PMID
2-Hydroxy-4-oxobutane-1,2,4-tricarboxylate 2,3-hydro-lyase | 4-Carboxy-4-hydroxy-2-oxoadipate <-> 4-Oxalomesaconate + H2O | cytosol | 4.2.1.83 | sti:Sthe_2849 or ecas:ECBG_00910 or mpc:Mar181_0340 | -
rxn03864 | 2-Hydroxycyclohexane-1-carboxyl-CoA + NAD -> 2-Oxocyclohexane-1-carbonyl-CoA + NADH + H+ | cytosol | 1.1.1.- | mche:BB28_06810 or lit:FPZ52_00255 | -
4-Carboxymuconolactone carboxy-lyase | 4-Carboxymuconolactone + H+ -> 3-oxoadipate-enol-lactone + CO2 | cytosol | 4.1.1.44 | scya:EJ357_01785 or salf:SMD44_06950 or hyf:DTO96_101387 | -
4-Carboxymethylbut-3-en-4-olide enol-lactonohydrolase | 3-oxoadipate-enol-lactone + H2O <-> 3-Oxoadipate + H+ | cytosol | 3.1.1.24 | salf:SMD44_06950 or chj:NCTC10426_00090 or rrz:CS378_04835 or aeb:C6I20_13565 or aez:C3E78_12020 or aez:C3E78_02005 or otk:C6570_04000 or aeb:C6I20_03205 | -
(S)-3-Hydroxybutanoyl-CoA:NADP+ oxidoreductase | NADPH + H+ + Acetoacetyl-CoA <-> NADP + (S)-3-Hydroxybutyryl-CoA | cytosol | 1.1.1.157 | aer:AERYTH_01170 or aer:AERYTH_06780 | -
3-hydroxypimeloyl-CoA:NAD+ oxidoreductase | 3-Hydroxypimelyl-CoA + NAD <-> 3-Ketopimelyl-CoA + NADH + H+ | cytosol | 1.1.1.259 | muz:H4N58_19105 or cbw:RR42_s3042 | -
dicarboxylate 3oxoacyl-coa thiolase (c7:0) | CoA + 3-Ketopimelyl-CoA <-> Glutaryl-CoA + Acetyl-CoA | cytosol | 2.3.1.- | rhod:AOT96_11300 | -
benzoate 1,2-dioxygenase | NADH + O2 + H+ + Benzoate -> cis-1,2-dihydroxybenzoate + NAD | cytosol | 1.14.12.10 | rhu:A3Q40_00994 | -
rxn03898 | NADPH + O2 + H+ + Benzoate -> NADP + cis-1,2-dihydroxybenzoate | cytosol | 1.14.12.10 | rhu:A3Q40_00994 | -
pimeloyl-CoA:NAD+ oxidoreductase | Pimeloyl-CoA + NAD <-> 6-Carboxyhex-2-enoyl-CoA + NADH + H+ | cytosol | 1.3.1.62 | rme:Rmet_5530 or reh:H16_B0371 | -
4-Hydroxy-4-Methyl-2-Oxoglutarate Pyruvate-Lyase (Pyruvate-Forming) | Parapyruvate <-> 2 Pyruvate | cytosol | 4.1.3.17 | stre:GZL_00903 | -
4-Carboxy-4-Hydroxy-2-Oxoadipate Oxaloacetate-Lyase (Pyruvate-Forming) | 4-Carboxy-4-hydroxy-2-oxoadipate <-> Pyruvate + Oxaloacetate | cytosol | 4.1.3.17 | stre:GZL_00903 | -
2-Hydroxymuconate-Semialdehyde Formylhydrolase | 2-Hydroxymuconic semialdehyde + H2O -> Formate + H+ + Oxopent-4-enoate | cytosol | 3.7.1.9 | paut:Pdca_36310 | -
rxn03896 | Hexahydrobenzoic acid + ATP + CoA -> Cyclohexane-1-carboxyl-CoA + PPi + AMP + H+ | cytosol | 6.2.1.- | aaq:AOC05_01145 | -

Genes: sti:Sthe_2849, ecas:ECBG_00910, mpc:Mar181_0340, mche:BB28_06810, lit:FPZ52_00255, scya:EJ357_01785, salf:SMD44_06950, hyf:DTO96_101387, aer:AERYTH_01170, aer:AERYTH_06780, muz:H4N58_19105, cbw:RR42_s3042, chj:NCTC10426_00090, rrz:CS378_04835, aeb:C6I20_13565, aez:C3E78_12020, aez:C3E78_02005, otk:C6570_04000, aeb:C6I20_03205, rhod:AOT96_11300, rhu:A3Q40_00994, rme:Rmet_5530, reh:H16_B0371, stre:GZL_00903, paut:Pdca_36310, aaq:AOC05_01145

Subsystem: Benzoate degradation